Membrane Metabolism in an organism or community that the file does not name
Subsystem of GCF_001718695.1 (allons42/eBiota), a genome-scale metabolic model of an organism or community that the file does not name. It holds 13 reactions and 5 genes.
The model file names no subsystems; reactions are grouped by the subsystem or pathway that their identifiers have in BiGG, VMH, KEGG or MetaCyc, so a group may be only a fragment of its pathway.

1. FASm220
   3 H+ + (S)-Methylmalonyl-CoA + 2 NADPH + Arachidic acid -> CO2 + CoA + H2O + 2 NADP+ + Methyl behenic acid  (cytosol)
   Genes: WP_060233779.1

2. FASm240
   3 H+ + (S)-Methylmalonyl-CoA + 2 NADPH + Methyl behenic acid -> CO2 + CoA + H2O + 2 NADP+ + Dimethyl lignoceric acid  (cytosol)
   Genes: WP_060233779.1

3. FASm260
   3 H+ + (S)-Methylmalonyl-CoA + 2 NADPH + Dimethyl lignoceric acid -> CO2 + CoA + H2O + 2 NADP+ + Tri-methyl hexacosanoate  (cytosol)
   Genes: WP_060233779.1

4. FASm280
   3 H+ + (S)-Methylmalonyl-CoA + 2 NADPH + Tri-methyl hexacosanoate -> CO2 + CoA + H2O + 2 NADP+ + Tetra-methyl octacosanoate  (cytosol)
   Genes: WP_060233779.1

5. PDIMAS
   2 H+ + 2 Tetra-methyl octacosanoate + Phthiocerol A -> 2 H2O + Phthiocerol dimycocerosate A (Mtb)  (cytosol)
   Genes: WP_069240591.1

6. GGLUCT2
   5 L Glutamyl L alanine -> L-Alanine + 5-Oxoproline  (cytosol)

7. ARACHTA
   Acyl carrier protein + Arachidyl coenzyme A <-> CoA + Eicosanoyl-ACP (n-C20:0)  (cytosol)

8. PREPTHS
   14 H+ + 2 Malonyl-CoA + 2 (S)-Methylmalonyl-CoA + 10 NADPH + Eicosanoyl-ACP (n-C20:0) -> 2 CO2 + 4 CoA + 5 H2O + 10 NADP+ + Phthiocerol precursor bound ACP  (cytosol)
   Genes: WP_069239538.1 and WP_069239540.1 and WP_069239929.1

9. PREPHACPH
   H2O + Phthiocerol precursor bound ACP -> Acyl carrier protein + H+ + Phthiocerol precursor  (cytosol)

10. PREPTTA
   Acyl carrier protein + Phthiocerol precursor bound coenzyme A <-> CoA + Phthiocerol precursor bound ACP  (cytosol)

11. FACOALPREPH
   ATP + CoA + Phthiocerol precursor -> AMP + Diphosphate + Phthiocerol precursor bound coenzyme A  (cytosol)
   Genes: WP_069240591.1

12. PHTHDLS
   H+ + Phthiocerol precursor -> CO2 + Phthiodolone  (cytosol)

13. PHTHS
   S-Adenosyl-L-methionine + NADPH + Phthiodolone -> S-Adenosyl-L-homocysteine + NADP+ + Phthiocerol A  (cytosol)

Genes: WP_069240591.1, WP_060233779.1, WP_069239538.1, WP_069239540.1, WP_069239929.1